2-Oxocarboxylic acid metabolism - Planococcus sp. 11815
KEGG pathway plao01210
Organism: Planococcus sp. 11815 (Prokaryotes > Bacteria > Bacilli > Planococcus)
The steps and any description are KEGG's general ones. This genome's genes are matched to them by orthology.
Only part of this genome's gene assignments is listed here.
Class: Pathway map

Reactions
* Isocitrate => Oxalosuccinate. Isocitrate + NADP+ <=> Oxalosuccinate + NADPH + H+ (R01899, EC 1.1.1.42). Catalysed by isocitrate dehydrogenase: icd (M1Q06_06850).
* Oxalosuccinate => 2-Oxoglutarate. Oxalosuccinate <=> 2-Oxoglutarate + CO2 (R00268, EC 1.1.1.42). Catalysed by isocitrate dehydrogenase: icd.
* Isocitrate => 2-Oxoglutarate. Isocitrate + NADP+ <=> 2-Oxoglutarate + CO2 + NADPH + H+ (R00267, EC 1.1.1.42). Catalysed by isocitrate dehydrogenase: icd.
* 3-Methyl-2-oxobutanoic acid => 2-Methylpropanoyl-CoA. 3-Methyl-2-oxobutanoic acid + CoA + NAD+ <=> 2-Methylpropanoyl-CoA + CO2 + NADH + H+ (R01210, EC 1.2.1.25). Catalysed by 2-oxoisovalerate dehydrogenase E1 component subunit beta: M1Q06_08065.
* (S)-3-Methyl-2-oxopentanoic acid => (S)-2-Methylbutanoyl-CoA. (S)-3-Methyl-2-oxopentanoic acid + CoA + NAD+ <=> (S)-2-Methylbutanoyl-CoA + CO2 + NADH + H+ (R03171, EC 1.2.1.25). Catalysed by 2-oxoisovalerate dehydrogenase E1 component subunit beta: M1Q06_08065.
* 4-Methyl-2-oxopentanoate => 3-Methylbutanoyl-CoA. 4-Methyl-2-oxopentanoate + CoA + NAD+ <=> 3-Methylbutanoyl-CoA + CO2 + NADH + H+ (R01651, EC 1.2.1.25). Catalysed by 2-oxoisovalerate dehydrogenase E1 component subunit beta: M1Q06_08065.
